# Cardiolipin Biosynthesis CL(a-13:0/14:0/22:0/25:0) (SMP0230675)

Organism: Homo sapiens
Category: Metabolite Pathway / Metabolic

## Description
Cardiolipin (CL) is an important component of the inner mitochondrial membrane where it constitutes about 20% of the total lipid composition. It is essential for the optimal function of numerous enzymes that are involved in mitochondrial energy metabolism (Wikipedia). Cardiolipin biosynthesis occurs mainly in the mitochondria, but there also exists an alternative synthesis route for CDP-diacylglycerol that takes place in the endoplasmic reticulum. This second route may supplement this pathway. All membrane-localized enzymes are coloured dark green in the image. First, dihydroxyacetone phosphate (or glycerone phosphate) from glycolysis is used by the cytosolic enzyme glycerol-3-phosphate dehydrogenase [NAD(+)] to synthesize sn-glycerol 3-phosphate. Second, the mitochondrial outer membrane enzyme glycerol-3-phosphate acyltransferase esterifies an acyl-group to the sn-1 position of sn-glycerol 3-phosphate to form 1-acyl-sn-glycerol 3-phosphate (lysophosphatidic acid or LPA). Third, the enzyme 1-acyl-sn-glycerol-3-phosphate acyltransferase converts LPA into phosphatidic acid (PA or 1,2-diacyl-sn-glycerol 3-phosphate) by esterifying an acyl-group to the sn-2 position of the glycerol backbone. PA is then transferred to the inner mitochondrial membrane to continue cardiolipin synthesis. Fourth, magnesium-dependent phosphatidate cytidylyltransferase catalyzes the conversion of PA into CDP-diacylglycerol. Fifth, CDP-diacylglycerol--glycerol-3-phosphate 3-phosphatidyltransferase synthesizes phosphatidylglycerophosphate (PGP). Sixth, phosphatidylglycerophosphatase and protein-tyrosine phosphatase dephosphorylates PGP to form phosphatidylglycerol (PG). Last, cardiolipin synthase catalyzes the synthesis of cardiolipin by transferring a phosphatidyl group from a second CDP-diacylglycerol to PG. It requires a divalent metal cation cofactor.

## Reactions among these elements
1. Dihydroxyacetone phosphate + NADH => Glycerol 3-phosphate + NAD; enzyme: Glycerol-3-phosphate dehydrogenase [NAD(+)], cytoplasmic (GPD1)
2. Anteisotridecanoyl-CoA + Glycerol 3-phosphate => Coenzyme A + LysoPA(a-13:0/0:0); enzyme: Glycerol-3-phosphate acyltransferase (GPAM)

## Proteins
Glycerol-3-phosphate dehydrogenase [NAD(+)], cytoplasmic (GPD1, P21695); 1-Acyl-sn-glycerol-3-phosphate acyltransferase epsilon (AGPAT5, Q9NUQ2); Phosphatidate cytidylyltransferase 2 (CDS2, O95674); CDP-diacylglycerol--glycerol-3-phosphate 3-phosphatidyltransferase, mitochondrial (PGS1, Q32NB8); Phosphatidylglycerophosphatase and protein-tyrosine phosphatase 1 (PTPMT1, Q8WUK0); Cardiolipin synthase (CRLS1, Q9UJA2); Glycerol-3-phosphate acyltransferase

## Genes in the diagram
GPAM

## Metabolites
Anteisotridecanoyl-CoA; CDP-DG(22:0/25:0); Coenzyme A; Cytidine monophosphate; Cytidine triphosphate; Dihydroxyacetone phosphate; Glycerol 3-phosphate; Hydrogen Ion; LysoPA(a-13:0/0:0); NAD; NADH; PG(16:0/16:0); Phosphate; Pyrophosphate; Tetradecanoyl-CoA ; Water

## References
PMID 16678169, PMID 21173190, PMID 22409430, PMID 16460752, PMID 24549054, PMID 7772607, PMID 14702039, PMID 17974005